One subsystem of AGORA2 Bacteroides sp 3 1 23, a genome-scale metabolic model of Bacteroides sp 3 1 23, version 2.01: 3 reactions.

- glycochenodeoxycholate + Water -> chenodeoxycholate + Glycine + proton in the periplasm. Glycochenodeoxycholate hydrolysis by bile salt hydrolase (EC 3.5.1.24), periplasmatic, no gene assigned.
- Water + taurochenodeoxycholate -> chenodeoxycholate + proton + Taurine in the periplasm. Taurochenodeoxycholate hydrolysis by bile salt hydrolase (EC 3.5.1.24, EC 3.5.1.74), periplasmatic, no gene assigned.
- Water + taurocholate -> Cholate + proton + Taurine in the periplasm. Taurocholate hydrolysis by bile salt hydrolase (EC 3.5.1.24), periplasmatic, no gene assigned.

Subsystem: Bile acid metabolism